One subsystem of AGORA 1.03 Streptococcus pyogenes MGAS9429, a genome-scale metabolic model of Streptococcus pyogenes MGAS9429: 4 reactions and 4 genes.

reaction | equation | compartment | EC | gene rule | PMID
Adenine Phosphoribosyltransferase | Adenine + 5-Phospho-alpha-D-ribose 1-diphosphate -> AMP + Diphosphate | cytosol | 2.4.2.7, 2.4.2.8 | g.1107.peg.1113 | -
Guanine Phosphoribosyltransferase | Guanine + 5-Phospho-alpha-D-ribose 1-diphosphate -> GMP + Diphosphate | cytosol | 2.4.2.22, 2.4.2.7, 2.4.2.8 | g.1107.peg.498 | -
Hypoxanthine Phosphoribosyltransferase (Hypoxanthine) | Hypoxanthine + 5-Phospho-alpha-D-ribose 1-diphosphate -> IMP + Diphosphate | cytosol | 2.4.2.8 | g.1107.peg.498 | -
uracil phosphoribosyltransferase | 5-Phospho-alpha-D-ribose 1-diphosphate + uracil -> Diphosphate + UMP | cytosol | 2.4.2.9 | g.1107.peg.1801 and (g.1107.peg.1384 or g.1107.peg.1801) | -

Subsystem: Nucleotide salvage pathway